One subsystem of EMBL GEMs Prevotella dentalis DSM 3688, a genome-scale metabolic model of Prevotella dentalis DSM 3688: 3 reactions and 3 genes.
The model file names no subsystems; reactions are grouped by the subsystem or pathway that their identifiers have in BiGG, VMH, KEGG or MetaCyc, so a group may be only a fragment of its pathway.

1. ACP1 FMN, EC 3.1.3.2
   FMN + H2O -> Phosphate + Riboflavin  (cytosol)
   Genes: WP_005844534.1

2. GTP cyclohydrolase II
   GTP + 3 H2O -> Formate + 2 H+ + Diphosphate + 2 5 Diamino 6 hydroxy 4 5 phosphoribosylamino pyrimidine  (cytosol)
   Genes: WP_005844018.1

3. Diaminohydroxyphosphoribosylaminopyrimidine deaminase
   H+ + H2O + 2 5 Diamino 6 hydroxy 4 5 phosphoribosylamino pyrimidine -> 5-Amino-6-(5'-phosphoribosylamino)uracil + Ammonium  (cytosol)
   Genes: WP_005845070.1

Genes: WP_005844534.1, WP_005845070.1, WP_005844018.1

Subsystem: Riboflavin metabolism